Purine metabolism in Homo sapiens
Subsystem of blankName (saracardoso/Metabolic_Models), a genome-scale metabolic model of Homo sapiens. It holds 104 reactions and 138 genes.

- ADP + H2O → AMP + H+ + Pi in the cytosol. MAR03998 (EC 3.6.1.5, 3.6.1.6), encoded by ENTPD2 or ENTPD1 or ENTPD3 or CANT1 or ENTPD5 or ENTPD8 or ENTPD4 or ENTPD6. PMID 11278936. Rhea 61437, 61436; KEGG R00122; MetaNetX MNXR96129. Closed in the default model.
- ATP → cAMP + PPi in the cytosol. MAR04000 (EC 4.6.1.1, 4.6.1.2), encoded by (GUCY1B1 and GUCY1A1) or GUCY2C or ADCY2 or GUCY2F or ADCY7 or ADCY4 or GUCY2D or ADCY3 or ADCY10 or GUCY1A2 or ADCY8 or NPR2 or ADCY9 or ADCY1 or NPR1 or ADCY5 or ADCY6. PMID 10966920, 15659711. KEGG R00089; MetaNetX MNXR95444.
- cAMP + H2O → AMP + H+ in the cytosol. MAR04014 (EC 3.1.4.17), encoded by PDE4A or PDE8A or PDE6C or PDE4C or PDE10A or PDE8B or PDE4D or PDE1A or PDE1B or PDE11A or PDE6A or PDE6B or IL18BP or PDE5A or PDE6H or PDE3B or PDE1C or PDE6D or PDE9A or PDE7B or PDE3A or PDE4B or PDE6G or PDE2A or PDE7A. PMID 10441464, 11368177, 14604994, 17324123, 3007144. KEGG R00191; MetaNetX MNXR95886. Closed in the default model.
- 2 ADP → AMP + ATP in the cytosol. MAR04002 (EC 2.7.4.3), encoded by AK2 or AK6 or AK1 or AK7 or AK3 or AK5 or AK9 or AK4 or AK8 or TAF9. PMID 16798851, 1969292, 211388, 6182143, 6244157. Rhea 12976, 12973; KEGG R00127; MetaNetX MNXR95450. Closed in the default model.
- 2 ADP → AMP + ATP in the mitochondria. MAR04004 (EC 2.7.4.3), encoded by AK2 or AK6 or AK1 or AK7 or AK3 or AK5 or AK9 or AK4 or AK8 or TAF9. PMID 16798851, 1969292, 211388, 6182143, 6244157. Rhea 12976, 12973; KEGG R00127; MetaNetX MNXR95450. Closed in the default model.
- AMP + H2O → adenosine + Pi in the cytosol. MAR04010 (EC 3.1.3.5), encoded by ACP3 or NT5C2 or NT5C1A or NT5C3A or NT5C or NT5E or NT5C3B or RBAK or NT5C1B or NT5M or NT5C1B-RDH14. PMID 1550832. Rhea 29376, 29375; KEGG R00183; MetaNetX MNXR102037. Closed in the default model.
- adenosine + ATP → ADP + AMP + H+ in the cytosol. MAR04012 (EC 2.7.1.20, 2.7.1.74), encoded by ADK or DCK. PMID 132087, 3030413, 6315069. Rhea 20825, 20824; KEGG R00185; MetaNetX MNXR95456.
- adenosine + H2O → inosine + NH3 in the cytosol. MAR04481 (EC 3.5.4.4), encoded by ADA2 or ADA. PMID 15016824. KEGG R01560; MetaNetX MNXR95432.
- inosine + Pi ⇌ hypoxanthine + ribose-1-phosphate in the cytosol. MAR04574 (EC 2.4.2.1), encoded by PNP. PMID 2301, 37803. KEGG R01863; MetaNetX MNXR103347.
- IMP + PPi ⇌ hypoxanthine + PRPP in the cytosol. MAR04418 (EC 2.4.2.8), encoded by HPRT1. PMID 16861950. KEGG R01132; MetaNetX MNXR100752.
- H2O + hypoxanthine + NAD+ → H+ + NADH + xanthine in the cytosol. MAR04519 (EC 1.17.1.4), encoded by XDH. PMID 2713424, 8248161. Rhea 24671, 24670; KEGG R01768; MetaNetX MNXR100747. Closed in the default model.
- H2O + NAD+ + xanthine → H+ + NADH + urate in the cytosol. MAR04646 (EC 1.17.1.4), encoded by XDH. PMID 11246119, 12632927. Rhea 16670, 16669; KEGG R02103; MetaNetX MNXR105225. Closed in the default model.
- H2O2 + urate → alloxan + 2 H+ + urea in the cytosol. MAR06602 (EC 1.11.1.7), encoded by PRDX6 or EPX or PXDN or PXDNL or LPO. PMID 10600166. MetaNetX MNXR103755. Closed in the default model.
- H2O + urate radical ⇌ hydroxide + urate in the cytosol. MAR06605, no gene assigned. PMID 8325534.
- ascorbate + urate radical ⇌ monodehydroascorbate + urate in the cytosol. MAR06606, no gene assigned. PMID 8325534.
- H2O + O2 + urate ⇌ 5-hydroxyisourate + H2O2 in the cytosol. MAR06611 (EC 1.7.3.3), no gene assigned. Rhea 21371, 21368; KEGG R02106; MetaNetX MNXR105144.
- 5-hydroxyisourate + H2O → allantoin + CO2 in the cytosol. MAR06610, no gene assigned. PMID 8248161, 11342423.
- urate → H+ + urate radical in the cytosol. RE2591C (EC 2.5.1.18), no gene assigned. PMID 8325534. Closed in the default model.
- H2O + urate radical → hydroxyl radical + urate in the cytosol. MAR06607, no gene assigned. Closed in the default model.
- H2O + O2 + xanthine → H2O2 + urate in the cytosol. MAR04649 (EC 1.17.3.2), encoded by XDH. PMID 16087479, 1643670, 16756494, 18600557, 8343533. Rhea 21133, 21132; KEGG R02107; MetaNetX MNXR105228.
- Pi + xanthosine ⇌ ribose-1-phosphate + xanthine in the cytosol. MAR04663 (EC 2.4.2.1), encoded by PNP. PMID 2301, 37803. KEGG R02297; MetaNetX MNXR103349.
- guanosine + Pi ⇌ guanine + ribose-1-phosphate in the cytosol. MAR04651 (EC 2.4.2.15, 2.4.2.1), encoded by PNP. PMID 2301, 37803. KEGG R02147; MetaNetX MNXR103345.
- GMP + PPi ⇌ guanine + PRPP in the cytosol. MAR04452 (EC 2.4.2.8), encoded by HPRT1. PMID 15178494, 17081813, 7402756. KEGG R01229; MetaNetX MNXR100409.
- guanine + H2O → NH3 + xanthine in the cytosol. MAR04518 (EC 3.5.4.3), encoded by GDA. PMID 10348987, 14342518, 16742482, 4821397, 4822729, 950009. KEGG R01676; MetaNetX MNXR100464. Closed in the default model.
- PRPP + xanthine → PPi + xanthosine-5-phosphate in the cytosol. MAR04664 (EC 2.4.2.22), encoded by HPRT1. KEGG R02142.
- ATP + glutamine + H2O + xanthosine-5-phosphate → AMP + glutamate + GMP + 2 H+ + PPi in the cytosol. MAR04046 (EC 6.3.5.2), encoded by GMPS. PMID 3436958, 6260205, 8089153. Rhea 11681, 11680; KEGG R01231; MetaNetX MNXR100384.
- ADP + GDP ⇌ ATP + GMP in the cytosol. MAR04020 (EC 2.7.4.8), encoded by GUK1. PMID 8663313. Rhea 20783, 20780; KEGG R00332; MetaNetX MNXR100144.
- GMP + H+ + NADPH → IMP + NADP+ + NH3 in the cytosol. MAR04419 (EC 1.7.1.7), encoded by GMPR2 or GMPR. PMID 12009299, 12669231. KEGG R01134; MetaNetX MNXR100382. Closed in the default model.
- FAICAR ⇌ H2O + IMP in the cytosol. MAR04038 (EC 3.5.4.10), encoded by ATIC. PMID 8567683, 9332377. KEGG R01127; MetaNetX MNXR100783.
- H2O + IMP + NAD+ → H+ + NADH + xanthosine-5-phosphate in the cytosol. MAR04040 (EC 1.1.1.205), encoded by IMPDH1 or IMPDH2. PMID 4371273. KEGG R01130; MetaNetX MNXR100830.
- ATP + NH3 + xanthosine-5-phosphate → AMP + GMP + H+ + PPi in the cytosol. MAR04453 (EC 6.3.4.1), encoded by GMPS. PMID 6260205, 6698284, 7559506, 7706277, 8089153. KEGG R01230; MetaNetX MNXR100383.
- GMP + H2O → guanosine + Pi in the cytosol. MAR04449 (EC 3.1.3.5), encoded by ACP3 or NT5C2 or NT5C1A or NT5C3A or NT5C or NT5E or NT5C3B or RBAK or NT5C1B or NT5M or NT5C1B-RDH14. PMID 10899995. Rhea 27715, 27714; KEGG R01227; MetaNetX MNXR100381. Closed in the default model.
- H2O + xanthosine-5-phosphate → Pi + xanthosine in the cytosol. MAR04705 (EC 3.1.3.5), encoded by ACP3 or NT5C2 or NT5C1A or NT5C3A or NT5C or NT5E or NT5C3B or RBAK or NT5C1B or NT5M or NT5C1B-RDH14. PMID 11690631, 17405878, 6284244, 7999131. KEGG R02719; MetaNetX MNXR102029.
- aspartate + GTP + IMP → adenylosuccinate + GDP + 2 H+ + Pi in the cytosol. MAR04042 (EC 6.3.4.4), encoded by ADSS2 or ADSS1. PMID 1592113. KEGG R01135; MetaNetX MNXR95495.
- AMP + fumarate ⇌ adenylosuccinate in the cytosol. MAR04412 (EC 4.3.2.2), encoded by TNRC6B or ADSL. PMID 1872474. KEGG R01083; MetaNetX MNXR95493.
- H2O + IMP → inosine + Pi in the cytosol. MAR04417 (EC 3.1.3.5), encoded by ACP3 or NT5C2 or NT5C1A or NT5C3A or NT5C or NT5E or NT5C3B or RBAK or NT5C1B or NT5M or NT5C1B-RDH14. PMID 11690631, 7999131. Rhea 27719, 27718; KEGG R01126; MetaNetX MNXR102030. Closed in the default model.
- ATP + inosine → ADP + H+ + IMP in the cytosol. Insosine Kinase, no gene assigned. Rhea 21141, 21140; MetaNetX MNXR100845. Closed in the default model.
- 2-deoxy-D-ribose-1-phosphate + guanine ⇌ deoxyguanosine + Pi in the cytosol. MAR04603 (EC 2.4.2.1, 2.4.2.4), encoded by TYMP or PNP. PMID 2301, 37803. KEGG R01969; MetaNetX MNXR103346.
- ATP + deoxyguanosine → ADP + dGMP + H+ in the cytosol. MAR04600 (EC 2.7.1.113), encoded by DGUOK. PMID 15748706. KEGG R01967; MetaNetX MNXR97323.
- dGMP + H2O → deoxyguanosine + Pi in the cytosol. MAR04602 (EC 3.1.3.5), encoded by ACP3 or NT5C2 or NT5C1A or NT5C3A or NT5C or NT5E or NT5C3B or RBAK or NT5C1B or NT5M or NT5C1B-RDH14. PMID 11690631, 17405878, 6284244, 7999131. KEGG R01968; MetaNetX MNXR102038. Closed in the default model.
- ADP + dGDP ⇌ ATP + dGMP in the cytosol. MAR05353 (EC 2.7.4.8), encoded by GUK1. PMID 164875, 211390, 3024975, 4307347, 5552394. Rhea 12700, 12697; KEGG R02090; MetaNetX MNXR97320.
- AMP + PPi ⇌ adenine + PRPP in the cytosol. MAR04085 (EC 2.4.2.7), encoded by APRT. PMID 6778226, 692402. Rhea 16612, 16609; KEGG R00190; MetaNetX MNXR95482.
- 2-deoxy-D-ribose-1-phosphate + adenine ⇌ deoxyadenosine + Pi in the cytosol. MAR04695 (EC 2.4.2.1, 2.4.2.4), encoded by TYMP or PNP. PMID 2301, 37803. KEGG R02557; MetaNetX MNXR103344.
- deoxyadenosine + H2O → deoxyinosine + NH3 in the cytosol. MAR04694 (EC 3.5.4.4), encoded by ADA2 or ADA. PMID 12381379, 4625871, 9388. KEGG R02556; MetaNetX MNXR97076.
- 2-deoxy-D-ribose-1-phosphate + hypoxanthine ⇌ deoxyinosine + Pi in the cytosol. MAR04709 (EC 2.4.2.1, 2.4.2.4), encoded by TYMP or PNP. PMID 2301, 37803. KEGG R02748; MetaNetX MNXR103348.
- adenine + H2O → hypoxanthine + NH3 in the cytosol. MAR09797, no gene assigned. KEGG R01244. Closed in the default model.
- H2O + hypoxanthine + O2 → H2O2 + xanthine in the cytosol. MAR04520 (EC 1.17.3.2), encoded by XDH. PMID 11993848, 1643670, 3010873, 8343533. KEGG R01769; MetaNetX MNXR105229. Closed in the default model.
- glutamine + H2O + PRPP → 5-phosphoribosylamine + glutamate + PPi in the cytosol. MAR04406 (EC 2.4.2.14), encoded by PPAT. PMID 447621, 8380692. Rhea 14907, 14905; KEGG R01072; MetaNetX MNXR100287.
- 5-phosphoribosylamine + ATP + glycine → ADP + GAR + H+ + Pi in the cytosol. MAR04799 (EC 6.3.4.13), encoded by GART. PMID 8299947. KEGG R04144; MetaNetX MNXR103139.
- adenosine + GTP → AMP + GDP + H+ in the cytosol. Adenosine Kinase, no gene assigned. PMID 16816105, 17403938. Rhea 52533, 52532; MetaNetX MNXR95457. Closed in the default model.
- adenosine + dGTP → AMP + dGDP + H+ in the cytosol. Adenosine Kinase, no gene assigned. PMID 16816105, 17403938. Rhea 52537, 52536; MetaNetX MNXR95458. Closed in the default model.
- dGDP + H+ + PEP → dGTP + pyruvate in the cytosol. MAR04573 (EC 2.7.1.40), encoded by PKM or PKLR. PMID 1009117, 7154942. Rhea 30793, 30791; KEGG R01858; MetaNetX MNXR95613.
- ADP + dGTP → ATP + dGDP in the cytosol. MAR04570 (EC 2.7.4.6), encoded by NME1-NME2 or NME3 or NME4 or NME5 or NME7 or NME6 or NME1 or NME2. PMID 11768308, 2546816, 2832402. Rhea 27693, 27690; KEGG R01857; MetaNetX MNXR96118. Closed in the default model.
- AMP + H2O → adenosine + Pi in the extracellular. MAR04081 (EC 3.1.3.5), encoded by ACP3 or NT5C2 or NT5C1A or NT5C3A or NT5C or NT5E or NT5C3B or RBAK or NT5C1B or NT5M or NT5C1B-RDH14. PMID 1550832. Rhea 29376, 29375; KEGG R00183; MetaNetX MNXR102037. Closed in the default model.
- adenosine + H2O → inosine + NH3 in the extracellular. MAR04482 (EC 3.5.4.4), encoded by ADA2 or ADA. PMID 15016824. KEGG R01560; MetaNetX MNXR95432.
- AMP + H2O → adenosine + Pi in the mitochondria. MAR04082 (EC 3.1.3.5), encoded by ACP3 or NT5C2 or NT5C1A or NT5C3A or NT5C or NT5E or NT5C3B or RBAK or NT5C1B or NT5M or NT5C1B-RDH14. PMID 1550832. Rhea 29376, 29375; KEGG R00183; MetaNetX MNXR102037. Closed in the default model.
- GTP → cGMP + PPi in the cytosol. MAR04022 (EC 4.6.1.1, 4.6.1.2), encoded by (GUCY1B1 and GUCY1A1) or GUCY2C or ADCY2 or GUCY2F or ADCY7 or ADCY4 or GUCY2D or ADCY3 or ADCY10 or GUCY1A2 or ADCY8 or NPR2 or ADCY9 or ADCY1 or NPR1 or ADCY5 or ADCY6. PMID 11952099. KEGG R00434; MetaNetX MNXR100463.
- cGMP + H2O → GMP + H+ in the cytosol. MAR04048 (EC 3.1.4.17, 3.1.4.35), encoded by PDE4A or PDE8A or PDE6C or PDE4C or PDE10A or PDE8B or PDE4D or PDE1A or PDE1B or PDE11A or PDE6A or PDE6B or IL18BP or PDE5A or PDE6H or PDE3B or PDE1C or PDE6D or PDE9A or PDE7B or PDE3A or PDE4B or PDE6G or PDE2A or PDE7A. PMID 14604994. KEGG R01234; MetaNetX MNXR100078. Closed in the default model.
- AMP + H2O → IMP + NH3 in the cytosol. MAR04080 (EC 3.5.4.17, 3.5.4.6), encoded by AMPD2 or AMPD1 or AMPD3. PMID 12482028, 7034783. KEGG R00181; MetaNetX MNXR95824.
- AMP + PPi ⇌ adenine + PRPP in the extracellular. MAR04086 (EC 2.4.2.7), encoded by APRT. PMID 6778226, 692402. Rhea 16612, 16609; KEGG R00190; MetaNetX MNXR95482.
- GDP + H2O → GMP + H+ + Pi in the extracellular. MAR04134 (EC 3.6.1.5, 3.6.1.6, 3.6.1.42), encoded by ENTPD2 or ENTPD1 or ENTPD3 or CANT1 or ENTPD5 or ENTPD8 or ENTPD4 or ENTPD6. PMID 8529670. Rhea 22157, 22156; KEGG R00328; MetaNetX MNXR101928.
- GMP + H2O → guanosine + Pi in the extracellular. MAR04450 (EC 3.1.3.5), encoded by ACP3 or NT5C2 or NT5C1A or NT5C3A or NT5C or NT5E or NT5C3B or RBAK or NT5C1B or NT5M or NT5C1B-RDH14. PMID 10899995. Rhea 27715, 27714; KEGG R01227; MetaNetX MNXR100381.
- ADP + GDP ⇌ ATP + GMP in the mitochondria. MAR04135 (EC 2.7.4.8), encoded by GUK1. PMID 8663313. Rhea 20783, 20780; KEGG R00332; MetaNetX MNXR100144.
- ADP + GMP + H+ → ATP + guanosine in the mitochondria. MAR04451 (EC 2.7.1.73), no gene assigned. Rhea 27712, 27710; KEGG R01228; MetaNetX MNXR100432.
- GTP + H2O → GMP + H+ + PPi in the cytosol. MAR04168 (EC 3.6.1.19, 3.6.1.8), encoded by ITPA. PMID 11278832, 4310599. Rhea 29392, 29391; KEGG R00426; MetaNetX MNXR102052.
- GDP + H+ + PEP → GTP + pyruvate in the cytosol. MAR04171 (EC 2.7.1.40), encoded by PKM or PKLR. PMID 1009117, 7154942. Rhea 30297, 30295; KEGG R00430; MetaNetX MNXR100460.
- H2O + ITP → H+ + IDP + Pi in the extracellular. MAR04290 (EC 3.6.1.5), encoded by ENTPD1 or ENTPD3 or ENTPD8. PMID 15652174, 16752921, 17095758. Rhea 28331, 28330; KEGG R00719; MetaNetX MNXR100892. Closed in the default model.
- glucose + ITP → glucose-6-phosphate + H+ + IDP in the cytosol. MAR04486 (EC 2.7.1.1), encoded by HKDC1 or HK1 or HK2 or HK3. PMID 16906315, 7061426, 7150652, 8717435. KEGG R00725; MetaNetX MNXR105324. Closed in the default model.
- ADP + ITP ⇌ ATP + IDP in the cytosol. MAR04291 (EC 2.7.4.6), encoded by NME1-NME2 or NME3 or NME4 or NME5 or NME7 or NME6 or NME1 or NME2. PMID 11768308. Rhea 30350, 30347; KEGG R00722; MetaNetX MNXR101941.
- fructose + ITP → fructose-6-phosphate + H+ + IDP in the cytosol. MAR04488 (EC 2.7.1.1), encoded by HKDC1 or HK1 or HK2 or HK3. PMID 16906315, 7061426, 7150652, 8717435. KEGG R00876; MetaNetX MNXR105326. Closed in the default model.
- ITP + mannose → H+ + IDP + mannose-6-phosphate in the cytosol. MAR04492 (EC 2.7.1.1), encoded by HKDC1 or HK1 or HK2 or HK3. PMID 16906315, 7061426, 7150652, 8717435. KEGG R01327; MetaNetX MNXR105328. Closed in the default model.
- glucosamine + ITP → glucosamine-6-phosphate + H+ + IDP in the cytosol. MAR04495 (EC 2.7.1.1), encoded by HKDC1 or HK1 or HK2 or HK3. PMID 16906315, 7061426, 7150652, 8717435. KEGG R01964; MetaNetX MNXR105330. Closed in the default model.
- ATP + thioredoxin → dATP + H2O + oxidized thioredoxin in the cytosol. MAR04611 (EC 1.17.4.1), encoded by (RRM2B and TXN2 and RRM1 and RRM2) or (RRM2B and TXN and RRM1 and RRM2). PMID 6121703, 8074691. KEGG R02014; MetaNetX MNXR104060, MNXR104070.
- dATP + glucose → dADP + glucose-6-phosphate + H+ in the cytosol. MAR04487 (EC 2.7.1.1), encoded by HKDC1 or HK1 or HK2 or HK3. PMID 16906315, 7061426, 7150652, 8717435. KEGG R01139; MetaNetX MNXR105325. Closed in the default model.
- dADP + H+ + PEP → dATP + pyruvate in the cytosol. MAR04421 (EC 2.7.1.40), encoded by PKM or PKLR. PMID 1009117, 7154942. Rhea 30729, 30727; KEGG R01138; MetaNetX MNXR97145.
- dATP + fructose → dADP + fructose-6-phosphate + H+ in the cytosol. MAR04489 (EC 2.7.1.1), encoded by HKDC1 or HK1 or HK2 or HK3. PMID 16906315, 7061426, 7150652, 8717435. KEGG R01140; MetaNetX MNXR105327. Closed in the default model.
- ADP + dADP → ATP + dAMP in the cytosol. MAR04480 (EC 2.7.4.11, 2.7.4.3), encoded by AK2 or ACADVL or AK6 or ACOX3 or AK1 or ACADM or AK7 or AK3 or ACAD8 or AK5 or AK9 or AK4 or AK8 or ACAD9. PMID 11768308. Rhea 23103, 23100; KEGG R01547; MetaNetX MNXR96117. Closed in the default model.
- dAMP + H2O → deoxyadenosine + Pi in the cytosol. MAR04632 (EC 3.1.3.5), encoded by ACP3 or NT5C2 or NT5C1A or NT5C3A or NT5C or NT5E or NT5C3B or RBAK or NT5C1B or NT5M or NT5C1B-RDH14. PMID 11690631, 17405878, 6284244, 7999131. KEGG R02088; MetaNetX MNXR102036. Closed in the default model.
- dATP + mannose → dADP + H+ + mannose-6-phosphate in the cytosol. MAR04493 (EC 2.7.1.1), encoded by HKDC1 or HK1 or HK2 or HK3. PMID 16906315, 7061426, 7150652, 8717435. KEGG R01330; MetaNetX MNXR105329. Closed in the default model.
- dATP + glucosamine → dADP + glucosamine-6-phosphate + H+ in the cytosol. MAR04496 (EC 2.7.1.1), encoded by HKDC1 or HK1 or HK2 or HK3. PMID 16906315, 7061426, 7150652, 8717435. KEGG R01965; MetaNetX MNXR105331.
- ADP + dATP → ATP + dADP in the cytosol. MAR04044 (EC 2.7.4.6), encoded by NME1-NME2 or NME3 or NME4 or NME5 or NME7 or NME6 or NME1 or NME2. PMID 11768308. Rhea 27677, 27674; KEGG R01137; MetaNetX MNXR101940. Closed in the default model.
- ADP + thioredoxin → dADP + H2O + oxidized thioredoxin in the cytosol. MAR04612 (EC 1.17.4.1), encoded by (RRM2B and TXN2 and RRM1 and RRM2) or (RRM2B and TXN and RRM1 and RRM2). PMID 6121703, 8074691. KEGG R02017; MetaNetX MNXR104060.
- GTP + thioredoxin → dGTP + H2O + oxidized thioredoxin in the cytosol. MAR04614 (EC 1.17.4.1), encoded by (RRM2B and TXN2 and RRM1 and RRM2) or (RRM2B and TXN and RRM1 and RRM2). PMID 6121703, 8074691. KEGG R02020; MetaNetX MNXR104060, MNXR104073.
- GDP + thioredoxin → dGDP + H2O + oxidized thioredoxin in the cytosol. MAR04615 (EC 1.17.4.1), encoded by (RRM2B and TXN2 and RRM1 and RRM2) or (RRM2B and TXN and RRM1 and RRM2). PMID 6121703, 8074691. KEGG R02019; MetaNetX MNXR104060, MNXR104062.
- CTP + thioredoxin → dCTP + H2O + oxidized thioredoxin in the cytosol. MAR04617 (EC 1.17.4.1), encoded by (RRM2B and TXN2 and RRM1 and RRM2) or (RRM2B and TXN and RRM1 and RRM2). PMID 6121703, 8074691. KEGG R02022; MetaNetX MNXR104060, MNXR104076.
- thioredoxin + UTP → dUTP + H2O + oxidized thioredoxin in the cytosol. MAR04618 (EC 1.17.4.1), encoded by (RRM2B and TXN2 and RRM1 and RRM2) or (RRM2B and TXN and RRM1 and RRM2). PMID 6121703, 8074691. KEGG R02023; MetaNetX MNXR104060, MNXR104079.
- CDP + thioredoxin → dCDP + H2O + oxidized thioredoxin in the cytosol. MAR04619 (EC 1.17.4.1), encoded by (RRM2B and TXN2 and RRM1 and RRM2) or (RRM2B and TXN and RRM1 and RRM2). PMID 6121703, 8074691. KEGG R02024; MetaNetX MNXR104060, MNXR104064.
- thioredoxin + UDP → dUDP + H2O + oxidized thioredoxin in the cytosol. MAR04621 (EC 1.17.4.1), encoded by (RRM2B and TXN2 and RRM1 and RRM2) or (RRM2B and TXN and RRM1 and RRM2). PMID 6121703, 8074691. KEGG R02018; MetaNetX MNXR104060, MNXR104066.
- 5-phosphoribosyl-4-carboxy-5-aminoimidazole + H+ ⇌ AIR + CO2 in the cytosol. MAR04804 (EC 4.1.1.21), encoded by PAICS. PMID 4772278. KEGG R04209; MetaNetX MNXR108735, MNXR95646.
- ATP + glutamine + H2O + N-formyl-GAR → 5-phosphoribosylformylglycinamidine + ADP + glutamate + H+ + Pi in the cytosol. MAR04808 (EC 6.3.5.3), encoded by PFAS. PMID 6722784. KEGG R04463; MetaNetX MNXR103165, MNXR108904.
- 5-phosphoribosylformylglycinamidine + ATP → ADP + AIR + 2 H+ + Pi in the cytosol. MAR04802 (EC 6.3.3.1), encoded by GART. PMID 4084560. KEGG R04208; MetaNetX MNXR103157, MNXR108734.
- 5-phosphoribosyl-4-carboxy-5-aminoimidazole + aspartate + ATP → ADP + H+ + Pi + SAICAR in the cytosol. MAR04810 (EC 6.3.2.6), encoded by PAICS. PMID 17224163. KEGG R04591; MetaNetX MNXR103158, MNXR108987.
- AICAR + fumarate ⇌ SAICAR in the cytosol. MAR04812 (EC 4.3.2.2), encoded by TNRC6B or ADSL. PMID 1872474. KEGG R04559; MetaNetX MNXR108966, MNXR95494.
- 10-formyl-THF + AICAR ⇌ FAICAR + THF in the cytosol. MAR04814 (EC 2.1.2.3), encoded by ATIC. PMID 11381136. KEGG R04560; MetaNetX MNXR95639.
- GTP + uridine → GDP + H+ + UMP in the cytosol. MAR05301 (EC 2.7.1.48), encoded by UCK1 or UCK2 or UCKL1. Rhea 27651, 27650; KEGG R00968; MetaNetX MNXR105163. Closed in the default model.
- H2O2 + urate ⇌ alloxan + 2 H+ + urea in the extracellular. MAR06603 (EC 1.11.1.7), encoded by PRDX6 or EPX or PXDN or PXDNL or LPO. PMID 10600166. MetaNetX MNXR103755.
- ADP-ribose + H2O → AMP + 2 H+ + ribose-5-phosphate in the cytosol. MAR07144 (EC 3.6.1.13, 3.6.1.53), encoded by TRPM2 or NUDT5 or ADPRM or NUDT9. KEGG R01054; MetaNetX MNXR106807, MNXR95480. Closed in the default model.
- H2O + hypoxanthine + O2 → H2O2 + xanthine in the peroxisome. MAR08755 (EC 1.17.3.2), encoded by XDH. KEGG R01769; MetaNetX MNXR105229. Closed in the default model.
- H2O + NAD+ + xanthine → H+ + NADH + urate in the peroxisome. MAR04648 (EC 1.17.1.4), encoded by XDH. PMID 11246119, 12632927. Rhea 16670, 16669; KEGG R02103; MetaNetX MNXR105225. Closed in the default model.
- H2O + O2 + xanthine → H2O2 + urate in the peroxisome. MAR04650 (EC 1.17.3.2), encoded by XDH. PMID 16087479, 1643670, 16756494, 18600557, 8343533. Rhea 21133, 21132; KEGG R02107; MetaNetX MNXR105228. Closed in the default model.
- ADP + GTP → ATP + GDP in the cytosol. MAR04016 (EC 2.7.4.6), encoded by NME1-NME2 or NME3 or NME4 or NME5 or NME7 or NME6 or NME1 or NME2. PMID 11768308. Rhea 27689, 27686; KEGG R00330; MetaNetX MNXR96119. Closed in the default model.
- ADP + GTP → ATP + GDP in the mitochondria. MAR04018 (EC 2.7.4.6), encoded by NME1-NME2 or NME3 or NME4 or NME5 or NME7 or NME6 or NME1 or NME2. PMID 11768308. Rhea 27689, 27686; KEGG R00330; MetaNetX MNXR96119. Closed in the default model.
- ADP + dATP → ATP + dADP in the mitochondria. MAR04420 (EC 2.7.4.6), encoded by NME1-NME2 or NME3 or NME4 or NME5 or NME7 or NME6 or NME1 or NME2. PMID 11768308. Rhea 27676, 27674; KEGG R01137; MetaNetX MNXR101940.
- ADP + dGTP → ATP + dGDP in the mitochondria. MAR04572 (EC 2.7.4.6), encoded by NME1-NME2 or NME3 or NME4 or NME5 or NME7 or NME6 or NME1 or NME2. PMID 11768308, 2546816, 2832402. Rhea 27692, 27690; KEGG R01857; MetaNetX MNXR96118.

Genes: ENTPD2, ENTPD1, ENTPD3, CANT1, ENTPD5, ENTPD8, ENTPD4, ENTPD6, GUCY1B1, GUCY1A1, GUCY2C, ADCY2, GUCY2F, ADCY7, ADCY4, GUCY2D, ADCY3, ADCY10, GUCY1A2, ADCY8, NPR2, ADCY9, ADCY1, NPR1, ADCY5, ADCY6, AK2, AK6, AK1, AK7, AK3, AK5, AK9, AK4, AK8, TAF9, ACP3, NT5C2, NT5C1A, NT5C3A, NT5C, NT5E, NT5C3B, RBAK, NT5C1B, NT5M, NT5C1B-RDH14, ADK, DCK, PDE4A, PDE8A, PDE6C, PDE4C, PDE10A, PDE8B, PDE4D, PDE1A, PDE1B, PDE11A, PDE6A, PDE6B, IL18BP, PDE5A, PDE6H, PDE3B, PDE1C, PDE6D, PDE9A, PDE7B, PDE3A, PDE4B, PDE6G, PDE2A, PDE7A, GUK1, ATIC, IMPDH1, IMPDH2, ADSS2, ADSS1, GMPS, AMPD2, AMPD1, AMPD3, APRT, ITPA, PKM, PKLR, PPAT, TNRC6B, ADSL, HPRT1, GMPR2, GMPR, ACADVL, ACOX3, ACADM, ACAD8, ACAD9, ADA2, ADA, HKDC1, HK1, HK2, HK3, GDA, XDH, PNP, DGUOK, TYMP, RRM2B, TXN2, RRM1, RRM2, TXN, GART, PAICS, PFAS, UCK1, UCK2, UCKL1, PRDX6, EPX, PXDN, PXDNL, LPO, TRPM2, NUDT5, ADPRM, NUDT9, NME1-NME2, NME3, NME4, NME5, NME7, NME6, NME1, NME2